Reactions with no subsystem in Escherichia coli (genome 562.46742) (part 3 of 4)
Subsystem of BiGGr 562_46742, a genome-scale metabolic model of Escherichia coli (genome 562.46742). It holds 578 reactions and 253 genes.

281. acetyl-CoA:L-phenylalanine N-acetyltransferase
   acetyl-CoA(4-) + L-phenylalanine zwitterion -> Ecoli_panGEMs__C03519 + coenzyme A(4-)  (cytosol)
   Genes: JKJIHJFK_00393

282. Rhamanosyl-N-acetylglucosamyl-undecaprenyl diphosphate O-acetyltransferase (LPS O16 antigen biosynthesis)
   acetyl-CoA(4-) + Rhamanosyl-N-acetylglucosamyl-undecaprenyl diphosphate -> O-acetyl-rhamanosyl-N-acetylglucosamyl-undecaprenyl diphosphate + coenzyme A(4-)  (cytosol)
   Genes: GAP

283. Glucosyltransferase I (LPS O16 antigen biosynthesis)
   O-acetyl-rhamanosyl-N-acetylglucosamyl-undecaprenyl diphosphate + UDP-alpha-D-glucose(2-) -> Glucosyl-O-acetyl-rhamanosyl-N-acetylglucosamyl-undecaprenyl diphosphate + hydron + UDP(3-)  (cytosol)
   Genes: GAP

284. Galactofuranosyltransferase (LPS O16 antigen biosynthesis)
   Glucosyl-O-acetyl-rhamanosyl-N-acetylglucosamyl-undecaprenyl diphosphate + UDP-alpha-D-galactofuranose(2-) -> Galactofuranosyl-glucosyl-O-acetyl-rhamanosyl-N-acetylglucosamyl-undecaprenyl diphosphate + hydron + UDP(3-)  (cytosol)
   Genes: GAP

285. Glucosyltransferase II (LPS O16 antigen biosynthesis)
   Galactofuranosyl-glucosyl-O-acetyl-rhamanosyl-N-acetylglucosamyl-undecaprenyl diphosphate + UDP-alpha-D-glucose(2-) -> hydron + O16 antigen undecaprenyl diphosphate + UDP(3-)  (cytosol)

286. Poly-?-1,6-N-acetyl-D-glucosamine synthase
   Poly-?-1,6-N-acetyl-D-glucosamine + UDP(3-) <-> UDP-N-acetyl-alpha-D-glucosamine(2-)  (cytosol)
   Genes: JKJIHJFK_03417 and JKJIHJFK_03416

287. Acylphosphatase (C14:0)
   water + Tetradecanoyl-phosphate (n-C14:0) -> 2 hydron + hydrogenphosphate + tetradecanoate  (cytosol)
   Genes: JKJIHJFK_03702

288. 2-acyl-glycerophospho-ethanolamine acyltransferase (n-C14:0)
   PE(0:0/14:0) + ATP(4-) + tetradecanoate -> adenosine 5'-monophosphate(2-) + Phosphatidylethanolamine (ditetradecanoyl, n-C14:0) + diphosphate(3-)  (cytosol)
   Genes: JKJIHJFK_00993

289. 2-acyl-glycerophospho-glycerol acyltransferase (n-C14:0)
   2-Acyl-sn-glycero-3-phosphoglycerol (n-C14:0) + ATP(4-) + tetradecanoate -> adenosine 5'-monophosphate(2-) + Phosphatidylglycerol (ditetradecanoyl, n-C14:0) + diphosphate(3-)  (cytosol)
   Genes: JKJIHJFK_00993

290. Lysophospholipase L2 (acyltransferase, 2-acyl-glycerophosphoglycerol, n-C14:0)
   2-Acyl-sn-glycero-3-phosphoglycerol (n-C14:0) + Phosphatidylglycerol (ditetradecanoyl, n-C14:0) -> Acyl phosphatidylglycerol (n-C14:0) + sn-glycero-3-phosphoglycerol(1-)  (cytosol)
   Genes: JKJIHJFK_05342

291. Lysophospholipase L2 (acyltransferase, 2-acyl-glycerophosphoethanolamine, n-C14:0)
   PE(0:0/14:0) + Phosphatidylglycerol (ditetradecanoyl, n-C14:0) -> Acyl phosphatidylglycerol (n-C14:0) + glycerophosphatidylethanolamine  (cytosol)
   Genes: JKJIHJFK_05342

292. SUF Cysteine desulfuration
   L-cysteine zwitterion + SufSE sulfur acceptor complex -> L-alanine + SufSE with bound sulfur  (cytosol)
   Genes: JKJIHJFK_02319 and JKJIHJFK_02320

293. Ferrichrome reductase
   FADH2(2-) + 2 Ferrichrome -> Flavin adenine dinucleotide oxidized + 2 iron(2+) + 2 Ferrichrome minus Fe(III) + 2 hydron  (cytosol)

294. Aerobactin reductase
   2 Aerobactin + FADH2(2-) -> 2 aerobactinate(3-) + Flavin adenine dinucleotide oxidized + 2 iron(2+) + 2 hydron  (cytosol)

295. Ferroxamine reductase
   FADH2(2-) + 2 Generic ferrioxamine-Fe-III -> Flavin adenine dinucleotide oxidized + 2 iron(2+) + 2 Ferroxamine minus Fe(3) + 2 hydron  (cytosol)
   Genes: JKJIHJFK_04795

296. Fe(III)hydroxamate reductase
   FADH2(2-) + 2 Fe(III)hydroxamate -> Flavin adenine dinucleotide oxidized + 2 iron(2+) + 2 Fe(III)hydoxamate, unloaded + 2 hydron  (cytosol)

297. Coprogen(Fe(III)) reductase
   2 Coprogen + FADH2(2-) -> 2 Coprogen unloaded (no Fe(III)) + Flavin adenine dinucleotide oxidized + 2 iron(2+) + 2 hydron  (cytosol)

298. Acyl-CoA dehydrogenase (hexadecanoyl-CoA)
   Flavin adenine dinucleotide oxidized + palmitoyl-CoA(4-) <-> FADH2(2-) + (E)-hexadec-2-enoyl-CoA(4-)  (cytosol)
   Genes: JKJIHJFK_04511

299. Acyl-CoA dehydrogenase (octadecanoyl-CoA)
   Flavin adenine dinucleotide oxidized + stearoyl-CoA(4-) <-> FADH2(2-) + trans-2-octadecenoyl-CoA(4-)  (cytosol)
   Genes: JKJIHJFK_04511

300. Acyl-CoA dehydrogenase (dodecanoyl-CoA)
   lauroyl-CoA(4-) + Flavin adenine dinucleotide oxidized <-> trans-dodec-2-enoyl-CoA(4-) + FADH2(2-)  (cytosol)
   Genes: JKJIHJFK_04511

301. Acyl-CoA dehydrogenase (octanoyl-CoA)
   Flavin adenine dinucleotide oxidized + octanoyl-CoA(4-) <-> FADH2(2-) + trans-oct-2-enoyl-CoA(4-)  (cytosol)
   Genes: JKJIHJFK_04511

302. Acyl-CoA dehydrogenase (hexanoyl-CoA)
   Flavin adenine dinucleotide oxidized + hexanoyl-CoA(4-) <-> FADH2(2-) + trans-hex-2-enoyl-CoA(4-)  (cytosol)
   Genes: JKJIHJFK_04511

303. Acyl-CoA dehydrogenase (decanoyl-CoA)
   decanoyl-CoA(4-) + Flavin adenine dinucleotide oxidized <-> trans-dec-2-enoyl-CoA(4-) + FADH2(2-)  (cytosol)
   Genes: JKJIHJFK_04511

304. Acyl-CoA dehydrogenase (tetradecanoyl-CoA)
   Flavin adenine dinucleotide oxidized + myristoyl-CoA(4-) <-> FADH2(2-) + trans-tetradec-2-enoyl-CoA(4-)  (cytosol)
   Genes: JKJIHJFK_04511

305. Acyl-CoA dehydrogenase (butanoyl-CoA)
   crotonoyl-CoA(4-) + FADH2(2-) -> butyryl-CoA(4-) + Flavin adenine dinucleotide oxidized  (cytosol)
   Genes: JKJIHJFK_02304

306. Acyl-CoA dehydrogenase (butanoyl-CoA)
   butyryl-CoA(4-) + Flavin adenine dinucleotide oxidized -> crotonoyl-CoA(4-) + FADH2(2-)  (cytosol)
   Genes: JKJIHJFK_04511

307. Acylphosphatase (C18:0)
   water + Octadecanoyl-phosphate (n-C18:0) -> 2 hydron + octadecanoate + hydrogenphosphate  (cytosol)
   Genes: JKJIHJFK_03702

308. 2-acyl-glycerophospho-glycerol acyltransferase (n-C18:0)
   2-Acyl-sn-glycero-3-phosphoglycerol (n-C18:0) + ATP(4-) + octadecanoate -> adenosine 5'-monophosphate(2-) + Phosphatidylglycerol (dioctadecanoyl, n-C18:0) + diphosphate(3-)  (cytosol)
   Genes: JKJIHJFK_00993

309. Phosphatidylglycerol synthase (n-C14:1)
   CDP-1,2-ditetradec-7-enoylglycerol + sn-glycerol 3-phosphate(2-) -> cytidine 5'-monophosphate(2-) + hydron + Phosphatidylglycerophosphate (ditetradec-7-enoyl, n-C14:1)  (cytosol)
   Genes: JKJIHJFK_02053

310. Phosphatidylglycerol phosphate phosphatase (n-C14:1)
   water + Phosphatidylglycerophosphate (ditetradec-7-enoyl, n-C14:1) -> Phosphatidylglycerol (ditetradec-7-enoyl, n-C14:1) + hydrogenphosphate  (cytosol)
   Genes: JKJIHJFK_04296 or JKJIHJFK_02863

311. Phosphatidylserine syntase (n-C14:1)
   CDP-1,2-ditetradec-7-enoylglycerol + L-serine -> cytidine 5'-monophosphate(2-) + hydron + Phosphatidylserine (ditetradec-7-enoyl, n-C14:1)  (cytosol)
   Genes: JKJIHJFK_01248

312. Phosphatidylserine syntase (n-C18:0)
   CDP-1,2-dioctadecanoylglycerol + L-serine -> cytidine 5'-monophosphate(2-) + hydron + Phosphatidylserine (dioctadecanoyl, n-C18:0)  (cytosol)
   Genes: JKJIHJFK_01248

313. CDP-Diacylglycerol pyrophostatase (n-C18:0)
   CDP-1,2-dioctadecanoylglycerol + water -> cytidine 5'-monophosphate(2-) + 2 hydron + 1,2-dioctadecanoyl-sn-glycerol 3-phosphate  (cytosol)
   Genes: JKJIHJFK_05244

314. Phosphatidate phosphatase (n-C18:0)
   water + 1,2-dioctadecanoyl-sn-glycerol 3-phosphate -> 1,2-dioctadecanoyl-sn-glycerol + hydrogenphosphate  (cytosol)
   Genes: JKJIHJFK_02863

315. Diacylglycerol kinase (n-C18:0)
   1,2-dioctadecanoyl-sn-glycerol + ATP(4-) -> ADP(3-) + hydron + 1,2-dioctadecanoyl-sn-glycerol 3-phosphate  (cytosol)
   Genes: JKJIHJFK_05104

316. CDP-Diacylglycerol pyrophostatase (n-C14:0)
   CDP-1,2-ditetradecanoylglycerol + water -> cytidine 5'-monophosphate(2-) + 2 hydron + 1,2-dimyrsitoylphosphatidate(2-)  (cytosol)
   Genes: JKJIHJFK_05244

317. Phosphatidylglycerol synthase (n-C14:0)
   CDP-1,2-ditetradecanoylglycerol + sn-glycerol 3-phosphate(2-) -> cytidine 5'-monophosphate(2-) + hydron + Phosphatidylglycerophosphate (ditetradecanoyl, n-C14:0)  (cytosol)
   Genes: JKJIHJFK_02053

318. Phosphatidylglycerol phosphate phosphatase (n-C14:0)
   water + Phosphatidylglycerophosphate (ditetradecanoyl, n-C14:0) -> Phosphatidylglycerol (ditetradecanoyl, n-C14:0) + hydrogenphosphate  (cytosol)
   Genes: JKJIHJFK_04296 or JKJIHJFK_02863

319. Lipid A disaccaride synthase
   lipid X(2-) + UDP-2,3-bis(3-hydroxytetradecanoyl)glucosamine -> hydron + 2,3,2',3'-tetrakis(3-hydroxytetradecanoyl)-alpha-D-glucosaminyl-1,6-beta-D-glucosamine 1-phosphate(2-) + UDP(3-)  (cytosol)
   Genes: JKJIHJFK_04580

320. 3-hydroxyacyl-[acyl-carrier-protein] dehydratase (n-C14:0)
   (R)-3-Hydroxytetradecanoyl-[acyl-carrier protein] -> water + Trans-Tetradec-2-enoyl-[acyl-carrier protein]  (cytosol)
   Genes: JKJIHJFK_03716 or JKJIHJFK_04582

321. Phosphatidylglycerol synthase (n-C18:1)
   CDP-1,2-dioctadec-11-enoylglycerol + sn-glycerol 3-phosphate(2-) -> cytidine 5'-monophosphate(2-) + hydron + Phosphatidylglycerophosphate (dioctadec-11-enoyl, n-C18:1)  (cytosol)
   Genes: JKJIHJFK_02053

322. Phosphatidylglycerol phosphate phosphatase (n-C18:1)
   water + Phosphatidylglycerophosphate (dioctadec-11-enoyl, n-C18:1) -> Phosphatidylglycerol (dioctadec-11-enoyl, n-C18:1) + hydrogenphosphate  (cytosol)
   Genes: JKJIHJFK_02863 or JKJIHJFK_04296

323. Lysophospholipase L2 (acyltransferase, 2-acyl-glycerophosphoglycerol, n-C18:1)
   2-Acyl-sn-glycero-3-phosphoglycerol (n-C18:1) + Phosphatidylglycerol (dioctadec-11-enoyl, n-C18:1) -> Acyl phosphatidylglycerol (n-C18:1) + sn-glycero-3-phosphoglycerol(1-)  (cytosol)
   Genes: JKJIHJFK_05342

324. Lysophospholipase L2 (acyltransferase, 2-acyl-glycerophosphoethanolamine, n-C18:1)
   2-Acyl-sn-glycero-3-phosphoethanolamine (n-C18:1) + Phosphatidylglycerol (dioctadec-11-enoyl, n-C18:1) -> Acyl phosphatidylglycerol (n-C18:1) + glycerophosphatidylethanolamine  (cytosol)
   Genes: JKJIHJFK_05342

325. Cyclopropane fatty acid synthase (Phosphatidylglycerol, n-C18:0)
   2 (S)-S-adenosyl-L-methionine + Phosphatidylglycerol (dioctadec-11-enoyl, n-C18:1) -> 2 S-adenosyl-L-homocysteine zwitterion + Cyclopropane phosphatidylglycerol (dioctadec-11,12-cyclo-anoyl, n-C18:0 cyclo) + 2 hydron  (cytosol)
   Genes: JKJIHJFK_02338

326. Phosphatidylserine syntase (n-C18:1)
   CDP-1,2-dioctadec-11-enoylglycerol + L-serine -> cytidine 5'-monophosphate(2-) + hydron + Phosphatidylserine (dioctadec-11-enoyl, n-C18:1)  (cytosol)
   Genes: JKJIHJFK_01248

327. Ribonucleoside-diphosphate reductase (GDP) (glutaredoxin)
   GDP(3-) + Glutaredoxin (reduced) -> dGDP(3-) + Glutaredoxin (oxidized) + water  (cytosol)
   Genes: (JKJIHJFK_03826 and JKJIHJFK_01159 and JKJIHJFK_01158) or (JKJIHJFK_01159 and JKJIHJFK_01158 and JKJIHJFK_03259) or (JKJIHJFK_01159 and JKJIHJFK_01158 and JKJIHJFK_02346) or (JKJIHJFK_01159 and JKJIHJFK_01158 and JKJIHJFK_00186)

328. Phosphatidylserine syntase (n-C16:1)
   CDP-1,2-dihexadec-9-enoylglycerol + L-serine -> cytidine 5'-monophosphate(2-) + hydron + Phosphatidylserine (dihexadec-9-enoyl, n-C16:1)  (cytosol)
   Genes: JKJIHJFK_01248

329. Phosphatidylglycerol synthase (n-C16:1)
   CDP-1,2-dihexadec-9-enoylglycerol + sn-glycerol 3-phosphate(2-) -> cytidine 5'-monophosphate(2-) + hydron + Phosphatidylglycerophosphate (dihexadec-9-enoyl, n-C16:1)  (cytosol)
   Genes: JKJIHJFK_02053

330. Phosphatidylglycerol phosphate phosphatase (n-C16:1)
   water + Phosphatidylglycerophosphate (dihexadec-9-enoyl, n-C16:1) -> Phosphatidylglycerol (dihexadec-9-enoyl, n-C16:1) + hydrogenphosphate  (cytosol)
   Genes: JKJIHJFK_04296 or JKJIHJFK_02863

331. FMNH2-dependent monooxygenase (butanesulfonate)
   butane-1-sulfonate + FMNH2(2-) + dioxygen -> butanal + FMN + water + hydron + sulfite  (cytosol)
   Genes: JKJIHJFK_03736

332. Fe(III)hydroxamate reductase
   2 Fe(III)hydroxamate + FMNH2(2-) -> 2 iron(2+) + 2 Fe(III)hydoxamate, unloaded + FMN + 2 hydron  (cytosol)

333. FMNH2-dependent monooxygenase (sulfoacetate)
   FMNH2(2-) + dioxygen + sulfonatoacetate -> FMN + glyoxylate + water + hydron + sulfite  (cytosol)
   Genes: JKJIHJFK_03736

334. Ferrichrome reductase
   2 Ferrichrome + FMNH2(2-) -> 2 iron(2+) + 2 Ferrichrome minus Fe(III) + FMN + 2 hydron  (cytosol)

335. Aerobactin reductase
   2 Aerobactin + FMNH2(2-) -> 2 aerobactinate(3-) + 2 iron(2+) + FMN + 2 hydron  (cytosol)

336. Ferroxamine reductase
   2 Generic ferrioxamine-Fe-III + FMNH2(2-) -> 2 iron(2+) + 2 Ferroxamine minus Fe(3) + FMN + 2 hydron  (cytosol)
   Genes: JKJIHJFK_04795

337. Fe-enterobactin reduction (Fe(III)-unloading)
   2 Fe-enterobactin + FMNH2(2-) -> 2 enterobactin + 2 iron(2+) + FMN + 2 hydron  (cytosol)

338. FMNH2-dependent monooxygenase (methanesulfonate)
   FMNH2(2-) + methanesulfonate + dioxygen -> formaldehyde + FMN + water + hydron + sulfite  (cytosol)
   Genes: JKJIHJFK_03736

339. Coprogen(Fe(III)) reductase
   2 Coprogen + FMNH2(2-) -> 2 Coprogen unloaded (no Fe(III)) + 2 iron(2+) + FMN + 2 hydron  (cytosol)

340. Dihydroneopterin aldolase reversible
   Dihydroneopterin <-> 2-amino-6-(hydroxymethyl)-7,8-dihydropteridin-4-ol + (Z)-1,2-ethenediol  (cytosol)
   Genes: JKJIHJFK_00756

341. CDP-Diacylglycerol pyrophostatase (n-C12:0)
   CDP-1,2-didodecanoylglycerol + water -> cytidine 5'-monophosphate(2-) + 2 hydron + 1,2-didodecanoyl-sn-glycerol 3-phosphate  (cytosol)
   Genes: JKJIHJFK_05244

342. Phosphatidylserine syntase (n-C12:0)
   CDP-1,2-didodecanoylglycerol + L-serine -> cytidine 5'-monophosphate(2-) + hydron + Phosphatidylserine (didodecanoyl, n-C12:0)  (cytosol)
   Genes: JKJIHJFK_01248

343. Acyl-phosphate:glycerol-3-phosphate acyltransferase (C18:1)
   sn-glycerol 3-phosphate(2-) + Octadecanoyl-phosphate (n-C18:1) -> 1-octadec-11-enoyl-sn-glycerol 3-phosphate + hydron + hydrogenphosphate  (cytosol)
   Genes: JKJIHJFK_00755

344. Acylphosphatase (C18:1)
   water + Octadecanoyl-phosphate (n-C18:1) -> 2 hydron + oleate + hydrogenphosphate  (cytosol)
   Genes: JKJIHJFK_03702

345. 2-acyl-glycerophospho-glycerol acyltransferase (n-C18:1)
   2-Acyl-sn-glycero-3-phosphoglycerol (n-C18:1) + ATP(4-) + oleate -> adenosine 5'-monophosphate(2-) + Phosphatidylglycerol (dioctadec-11-enoyl, n-C18:1) + diphosphate(3-)  (cytosol)
   Genes: JKJIHJFK_00993

346. 2-acyl-glycerophospho-ethanolamine acyltransferase (n-C18:1)
   2-Acyl-sn-glycero-3-phosphoethanolamine (n-C18:1) + ATP(4-) + oleate -> adenosine 5'-monophosphate(2-) + Phosphatidylethanolamine (dioctadec-11-enoyl, n-C18:1) + diphosphate(3-)  (cytosol)
   Genes: JKJIHJFK_00993

347. L-methionine-S-oxide reductase
   L-methionine (S)-S-oxide + Reduced thioredoxin -> water + L-methionine + Oxidized thioredoxin  (cytosol)
   Genes: (JKJIHJFK_01251 and JKJIHJFK_04922) or (JKJIHJFK_05390 and JKJIHJFK_04922) or (JKJIHJFK_00240 and JKJIHJFK_01251) or (JKJIHJFK_00240 and JKJIHJFK_05390)

348. L-methionine-R-sulfoxide reductase
   L-methionine (R)-S-oxide + Reduced thioredoxin -> water + L-methionine + Oxidized thioredoxin  (cytosol)
   Genes: (JKJIHJFK_01251 and JKJIHJFK_02217) or (JKJIHJFK_05390 and JKJIHJFK_02217) or (JKJIHJFK_02164 and JKJIHJFK_05390) or (JKJIHJFK_02164 and JKJIHJFK_01251)

349. Ribonucleoside-diphosphate reductase (GDP)
   GDP(3-) + Reduced thioredoxin -> dGDP(3-) + water + Oxidized thioredoxin  (cytosol)
   Genes: (JKJIHJFK_05390 and JKJIHJFK_01596 and JKJIHJFK_01595) or (JKJIHJFK_01251 and JKJIHJFK_01596 and JKJIHJFK_01595)

350. Hydrogen peroxide reductase (thioredoxin)
   hydrogen peroxide + Reduced thioredoxin -> 2 water + Oxidized thioredoxin  (cytosol)
   Genes: (JKJIHJFK_05390 and JKJIHJFK_01359) or JKJIHJFK_02288 or (JKJIHJFK_01251 and JKJIHJFK_01359)

351. DsbD reductase
   Fused thiol:disulfide interchange protein (oxidized) + Reduced thioredoxin -> Fused thiol:disulfide interchange protein (reduced) + Oxidized thioredoxin  (cytosol)
   Genes: (JKJIHJFK_01251 and JKJIHJFK_05006) or (JKJIHJFK_05390 and JKJIHJFK_05006)

352. Heme O synthase
   2-trans,6-trans-farnesyl diphosphate(3-) + water + ferroheme b(2-) -> ferroheme o(2-) + diphosphate(3-)  (cytosol)
   Genes: JKJIHJFK_04285

353. isochorismate synthase
   chorismate(2-) -> isochorismate(2-)  (cytosol)
   Genes: JKJIHJFK_04134

354. Dihydroneopterin monophosphate dephosphorylase
   7,8-dihydroneopterin 3'-phosphate(2-) + water -> Dihydroneopterin + hydrogenphosphate  (cytosol)

355. Dihydroneopterin epimerase
   Dihydroneopterin <-> 7,8-dihydromonapterin  (cytosol)
   Genes: JKJIHJFK_00756

356. Cyanide sulfurtransferase
   hydrogen cyanide + Thiosulfate -> hydron + sulfite + thiocyanate  (cytosol)
   Genes: JKJIHJFK_00414 or JKJIHJFK_01168 or JKJIHJFK_01313

357. GDP-D-mannose dehydratase
   GDP-alpha-D-mannose(2-) -> Ecoli_panGEMs__gdpofuc_DUP1 + water  (cytosol)
   Genes: JKJIHJFK_01872

358. GDP-4-dehydro-6-deoxy-D-mannose epimerase
   Ecoli_panGEMs__gdpofuc_DUP1 -> GDP-4-dehydro-6-deoxy-alpha-D-mannose(2-)  (cytosol)
   Genes: JKJIHJFK_01854

359. glutaminase
   L-glutamine + water -> L-glutamate(1-) + ammonium  (cytosol)
   Genes: JKJIHJFK_04228 or JKJIHJFK_02580

360. DTDP-4-amino-4,6-dideoxy-D-glucose transaminase
   dTDP-4-dehydro-6-deoxy-alpha-D-glucose(2-) + L-glutamate(1-) -> 2-oxoglutarate(2-) + DTDP-4-amino-4,6-dideoxy-D-galactose  (cytosol)
   Genes: JKJIHJFK_05380

361. L-ascorbate 6-phosphate lactonase
   L-ascorbate-6-phosphate + water -> 3-dehydro-L-gulonate 6-phosphate + hydron  (cytosol)
   Genes: JKJIHJFK_04950

362. Phosphonate hydrogenase (periplasm)
   water + hydrogenphosphite -> dihydrogen + hydrogenphosphate  (periplasm)
   Genes: JKJIHJFK_04334

363. Cyanide sulfurtransferase (periplasmic)
   hydrogen cyanide + Thiosulfate -> hydron + sulfite + thiocyanate  (periplasm)
   Genes: JKJIHJFK_02828

364. superoxide dismutase, EC 1.15.1.1
   2 hydron + 2 superoxide -> hydrogen peroxide + dioxygen  (periplasm)
   Genes: JKJIHJFK_02354

365. Core oligosaccharide lipid A:hexadecanoate transferase (n-C16:0) (extracellular membrane)
   Core oligosaccharide lipid A + hydron + hexadecanoate -> water + Hepta-acylated core oligosaccharide lipid A (E. coli)  (extracellular space)
   Genes: JKJIHJFK_04104

366. Lipid A:hexadecanoate transferase (n-C16:0) (extracellular membrane)
   hydron + hexadecanoate + (Kdo)2-lipid A(6-) (E. coli) -> water + Hepta-acylated KDO(2)-lipid (A)  (extracellular space)
   Genes: JKJIHJFK_04104

367. Enterobacterial common antigen polymerase (periplasm)
   2 alpha-D-FucNAc4-(1->4)-beta-D-ManNAcA-(1->4)-D-GlcNAc-undecaprenyl diphosphate(3-) -> (enterobacterial common antigen)x2 undecaprenyl-diphosphate + hydron + ditrans,polycis-undecaprenyl diphosphate(3-)  (periplasm)
   Genes: JKJIHJFK_05386 and JKJIHJFK_05377

368. Enterobacterial common antigen polymerase (periplasm)
   (enterobacterial common antigen)x2 undecaprenyl-diphosphate + alpha-D-FucNAc4-(1->4)-beta-D-ManNAcA-(1->4)-D-GlcNAc-undecaprenyl diphosphate(3-) -> (enterobacterial common antigen)x3 undecaprenyl-diphosphate + hydron + ditrans,polycis-undecaprenyl diphosphate(3-)  (periplasm)
   Genes: JKJIHJFK_05386 and JKJIHJFK_05377

369. Enterobacterial common antigen polymerase (periplasm)
   (enterobacterial common antigen)x3 undecaprenyl-diphosphate + alpha-D-FucNAc4-(1->4)-beta-D-ManNAcA-(1->4)-D-GlcNAc-undecaprenyl diphosphate(3-) -> (enterobacterial common antigen)x4 undecaprenyl-diphosphate + hydron + ditrans,polycis-undecaprenyl diphosphate(3-)  (periplasm)
   Genes: JKJIHJFK_05386 and JKJIHJFK_05377

370. Enterobacterial common antigen (x4) O-antigen ligase (periplasm)
   Core oligosaccharide lipid A + (enterobacterial common antigen)x4 undecaprenyl-diphosphate -> (enterobacterial common antigen)x4 core oligosaccharide lipid A + hydron + ditrans,polycis-undecaprenyl diphosphate(3-)  (periplasm)
   Genes: GAP

371. Lipid A core kinase (periplasm)
   Core oligosaccharide lipid A + ditrans,polycis-undecaprenyl diphosphate(3-) -> Core oligosaccharide lipid A diphosphate + ditrans,polycis-undecaprenyl phosphate(2-)  (periplasm)
   Genes: JKJIHJFK_01649

372. Fe(III)hydroxamate reductase
   2 Fe(III)hydroxamate + 1,5-dihydroriboflavin -> 2 iron(2+) + 2 Fe(III)hydoxamate, unloaded + 2 hydron + riboflavin  (cytosol)

373. Fe-enterobactin reduction (Fe(III)-unloading)
   2 Fe-enterobactin + 1,5-dihydroriboflavin -> 2 enterobactin + 2 iron(2+) + 2 hydron + riboflavin  (cytosol)

374. 4-amino-4-deoxy-L-arabinotransferase (LPS lipid A modification, periplasmic face of membrane))
   Core oligosaccharide lipid A + Undecaprenyl phosphate-4-amino-4-deoxy-L-arabinose -> 4-Amino-4-deoxy-L-arabinose modified core oligosaccharide lipid A + ditrans,polycis-undecaprenyl phosphate(2-)  (periplasm)
   Genes: JKJIHJFK_01567

375. N-Acetyl-D-glucosamine(anhydrous)N-Acetylmuramyl-tetrapeptide amidase
   N-Acetyl-D-glucosamine(anhydrous)N-Acetylmuramyl-tetrapeptide + water -> L-alanine-D-glutamate-meso-2,6-diaminoheptanedioate-D-alanine + N-Acetyl-D-glucosamine(anhydrous)N-Acetylmuramic acid  (cytosol)
   Genes: JKJIHJFK_04651

376. Tetrapeptide L,D-carboxypeptidase
   L-alanine-D-glutamate-meso-2,6-diaminoheptanedioate-D-alanine + water -> L-alanine-D-glutamate-meso-2,6-diaminoheptanedioate + D-alanine  (cytosol)
   Genes: JKJIHJFK_03027

377. L-alanyl-gamma-D-glutamyl-meso-diaminopimelate hydrolase
   L-alanine-D-glutamate-meso-2,6-diaminoheptanedioate + water -> meso-2,6-diaminopimelic acid dizwitterion + L-alanyl-D-glutamate(1-)  (cytosol)
   Genes: JKJIHJFK_02808

378. UDP-N-acetylmuramate:L-alanyl-gamma-D-glutamyl-meso-diaminopimelate ligase
   L-alanine-D-glutamate-meso-2,6-diaminoheptanedioate + ATP(4-) + UDP-N-acetyl-alpha-D-muramate(3-) -> ADP(3-) + hydron + hydrogenphosphate + UDP-N-acetyl-alpha-D-muramoyl-L-alanyl-D-gamma-glutamyl-meso-2,6-diaminoheptanedioate(4-)  (cytosol)
   Genes: JKJIHJFK_04910

379. D-Amino acid dehydrogenase
   D-alanine + Flavin adenine dinucleotide oxidized + water -> FADH2(2-) + ammonium + pyruvate  (cytosol)
   Genes: JKJIHJFK_03030

380. UDP-N-acetylmuramate:L-alanyl-gamma-D-glutamyl-meso-diaminopimelate-D-alanine ligase
   L-alanine-D-glutamate-meso-2,6-diaminoheptanedioate-D-alanine + ATP(4-) + UDP-N-acetyl-alpha-D-muramate(3-) -> ADP(3-) + hydron + hydrogenphosphate + UDP-N-acetylmuramoyl-L-alanyl-D-gamma-glutamyl-meso-2,6-diaminopimelate-D-alanine  (cytosol)
   Genes: JKJIHJFK_04910

381. UDP-N-acetylmuramoyl-L-alanyl-D-gamma-glutamyl-meso-2,6-diaminopimelate-D-alanine L,D-carboxypeptidase
   water + UDP-N-acetylmuramoyl-L-alanyl-D-gamma-glutamyl-meso-2,6-diaminopimelate-D-alanine -> D-alanine + UDP-N-acetyl-alpha-D-muramoyl-L-alanyl-D-gamma-glutamyl-meso-2,6-diaminoheptanedioate(4-)  (cytosol)
   Genes: JKJIHJFK_03027

382. N-Acetyl-D-glucosamine(anhydrous)N-Acetylmuramyl beta -1,4-N-acetylglucosaminidase
   N-Acetyl-D-glucosamine(anhydrous)N-Acetylmuramic acid + water -> N-acetyl-D-glucosamine + 1,6-anhydro-N-acetyl-beta-muramate  (cytosol)
   Genes: JKJIHJFK_03217

383. 2,3-diaminopropionate amonnia lyase
   2,3-diaminopropionate + water -> 2 ammonium + pyruvate  (cytosol)
   Genes: JKJIHJFK_00939

384. Aerobactin reductase
   2 Aerobactin + 1,5-dihydroriboflavin -> 2 aerobactinate(3-) + 2 iron(2+) + 2 hydron + riboflavin  (cytosol)

385. Ferroxamine reductase
   2 Generic ferrioxamine-Fe-III + 1,5-dihydroriboflavin -> 2 iron(2+) + 2 Ferroxamine minus Fe(3) + 2 hydron + riboflavin  (cytosol)
   Genes: JKJIHJFK_04795

386. Ferrichrome reductase
   2 Ferrichrome + 1,5-dihydroriboflavin -> 2 iron(2+) + 2 Ferrichrome minus Fe(III) + 2 hydron + riboflavin  (cytosol)

387. Coprogen(Fe(III)) reductase
   2 Coprogen + 1,5-dihydroriboflavin -> 2 Coprogen unloaded (no Fe(III)) + 2 iron(2+) + 2 hydron + riboflavin  (cytosol)

388. Alpha-amylase
   1,4-alpha-D-glucan -> Maltohexaose  (cytosol)
   Genes: JKJIHJFK_02038

389. Alpha-amylase (periplasm)
   1,4-alpha-D-glucan -> Maltohexaose  (periplasm)
   Genes: JKJIHJFK_00220

390. N-Acetyl-D-glucosamine(anhydrous)N-Acetylmuramyl-tetrapeptide L,D-carboxypeptidase
   N-Acetyl-D-glucosamine(anhydrous)N-Acetylmuramyl-tetrapeptide + water -> D-alanine + N-Acetyl-D-glucosamine(anhydrous)N-Acetylmuramyl-tripeptide  (cytosol)
   Genes: JKJIHJFK_03027

391. N-Acetyl-D-glucosamine(anhydrous)N-Acetylmuramyl-tripeptide amidase
   N-Acetyl-D-glucosamine(anhydrous)N-Acetylmuramyl-tripeptide + water -> L-alanine-D-glutamate-meso-2,6-diaminoheptanedioate + N-Acetyl-D-glucosamine(anhydrous)N-Acetylmuramic acid  (cytosol)
   Genes: JKJIHJFK_04651

392. N-Acetyl-D-glucosamine(anhydrous)N-Acetylmuramyl-tripeptide beta -1,4-N-acetylglucosaminidase
   N-Acetyl-D-glucosamine(anhydrous)N-Acetylmuramyl-tripeptide + water -> N-acetyl-D-glucosamine + 1,6-anhydrous-N-Acetylmuramyl-tripeptide  (cytosol)
   Genes: JKJIHJFK_03217

393. Anhydrous-N-Acetylmuramyl-tripeptide amidase
   1,6-anhydrous-N-Acetylmuramyl-tripeptide + water -> L-alanine-D-glutamate-meso-2,6-diaminoheptanedioate + 1,6-anhydro-N-acetyl-beta-muramate  (cytosol)
   Genes: JKJIHJFK_04651

394. Selenophosphate synthase
   ATP(4-) + water + selanide -> adenosine 5'-monophosphate(2-) + hydrogenphosphate + Selenophosphate  (cytosol)
   Genes: JKJIHJFK_02235

395. selenophosphate:O-phospho-L-seryl-tRNASec selenium transferase
   Ecoli_panGEMs__C16638 + water + Selenophosphate -> 2 hydrogenphosphate + Ecoli_panGEMs__sectrna  (cytosol)
   Genes: JKJIHJFK_00206

396. Undecaprenyl phosphate-L-Ara4FN transferase
   ditrans,polycis-undecaprenyl phosphate(2-) + UDP-4-deoxy-4-formamido-beta-L-arabinopyranose(2-) -> Undecaprenyl phosphate-4-amino-4-formyl-L-arabinose + UDP(3-)  (cytosol)
   Genes: JKJIHJFK_01570

397. Undecaprenyl phosphate-L-Ara4FN formylase
   water + Undecaprenyl phosphate-4-amino-4-formyl-L-arabinose -> formate + Undecaprenyl phosphate-4-amino-4-deoxy-L-arabinose  (cytosol)
   Genes: JKJIHJFK_01568

398. Heptosyltransferase II (LPS core synthesis)
   ADP-L-glycero-beta-D-manno-heptose(2-) + heptosyl-(KDO)2-lipid A(6-) -> ADP(3-) + hydron + Heptosyl-heptosyl-kdo2-lipidA  (cytosol)
   Genes: JKJIHJFK_00176

399. LPS heptose kinase I (LPS core synthesis)
   ATP(4-) + Heptosyl-heptosyl-kdo2-lipidA -> ADP(3-) + hydron + Phospho-heptosyl-heptosyl-kdo2-lipidA  (cytosol)
   Genes: JKJIHJFK_00169

400. Heptosyltransferase III (LPS core synthesis)
   ADP-L-glycero-beta-D-manno-heptose(2-) + Phospho-heptosyl-heptosyl-kdo2-lipidA -> ADP(3-) + hydron + Heptosyl-phospho-heptosyl-heptosyl-kdo2-lipidA  (cytosol)
   Genes: JKJIHJFK_00167

401. LPS heptose kinase II (LPS core synthesis)
   ATP(4-) + Heptosyl-phospho-heptosyl-heptosyl-kdo2-lipidA -> ADP(3-) + hydron + Phospho-heptosyl-phospho-heptosyl-heptosyl-kdo2-lipidA  (cytosol)
   Genes: GAP

402. 3-deoxy-D-manno-octulosonic acid transferase III (LPS core biosynthesis)
   CMP-3-deoxy-beta-D-manno-octulosonate(2-) + Phospho-heptosyl-phospho-heptosyl-heptosyl-kdo2-lipidA -> cytidine 5'-monophosphate(2-) + hydron + Kdo-phospho-heptosyl-phospho-heptosyl-heptosyl-kdo2-lipidA  (cytosol)
   Genes: GAP

403. Rhamnosyltransferase I (LPS core biosynthesis)
   dTDP-6-deoxy-beta-L-mannose(2-) + Kdo-phospho-heptosyl-phospho-heptosyl-heptosyl-kdo2-lipidA -> dTDP(3-) + hydron + Inner core oligosaccharide lipid A (E coli)  (cytosol)
   Genes: GAP

404. Glucosyltransferase I (LPS core synthesis)
   Inner core oligosaccharide lipid A (E coli) + UDP-alpha-D-glucose(2-) -> Glucosyl-inner core oligosaccharide lipid A + hydron + UDP(3-)  (cytosol)
   Genes: JKJIHJFK_00168

405. Galactosyltransferase I (LPS core synthesis)
   Glucosyl-inner core oligosaccharide lipid A + UDP-alpha-D-glucose(2-) -> Galactosyl-glucosyl-inner core oligosaccharide lipid A + hydron + UDP(3-)  (cytosol)
   Genes: GAP

406. Glucosyltransferase II (LPS core synthesis)
   Galactosyl-glucosyl-inner core oligosaccharide lipid A + UDP-alpha-D-glucose(2-) -> Glucosyl-galactosyl-glucosyl-inner core oligosaccharide lipid A + hydron + UDP(3-)  (cytosol)
   Genes: GAP

407. Glucosyltransferase III (LPS core synthesis)
   Glucosyl-galactosyl-glucosyl-inner core oligosaccharide lipid A + UDP-alpha-D-glucose(2-) -> Glucosyl-glucosyl-galactosyl-glucosyl-inner core oligosaccharide lipid A + hydron + UDP(3-)  (cytosol)
   Genes: GAP

408. Heptosyltransferase IV (LPS core synthesis)
   ADP-L-glycero-beta-D-manno-heptose(2-) + Glucosyl-glucosyl-galactosyl-glucosyl-inner core oligosaccharide lipid A -> ADP(3-) + Core oligosaccharide lipid A + hydron  (cytosol)
   Genes: GAP

409. ATP maintenance requirement
   ATP(4-) + water -> ADP(3-) + hydron + hydrogenphosphate  (cytosol)
   Genes: JKJIHJFK_04075 or JKJIHJFK_04981

410. Phosphoribosylaminoimidazole synthase
   ATP(4-) + 2-formamido-N(1)-(5-O-phosphonato-beta-D-ribosyl)acetamidine -> ADP(3-) + 5-amino-1-(5-phospho-D-ribosyl)imidazole + 2 hydron + hydrogenphosphate  (cytosol)
   Genes: JKJIHJFK_01340

411. Phosphoribosylaminoimidazole carboxylase
   5-amino-1-(5-phospho-D-ribosyl)imidazole + ATP(4-) + hydrogencarbonate -> 5-carboxylatoamino-1-(5-O-phosphonato-D-ribosyl)imidazole(3-) + ADP(3-) + hydron + hydrogenphosphate  (cytosol)
   Genes: JKJIHJFK_04185

412. Phospholipase A1 (phosphatidylethanolamine, n-C14:0) (periplasm)
   water + Phosphatidylethanolamine (ditetradecanoyl, n-C14:0) -> PE(0:0/14:0) + hydron + tetradecanoate  (periplasm)
   Genes: JKJIHJFK_05346

413. Phospholipase A1 (phosphatidylethanolamine, n-C16:1) (periplasm)
   water + Phosphatidylethanolamine (dihexadec-9enoyl, n-C16:1) -> 2-Acyl-sn-glycero-3-phosphoethanolamine (n-C16:1) + hydron + palmitoleate  (periplasm)
   Genes: JKJIHJFK_05346

414. Lysophospholipase L2 (2-acylglycerophosphoglycerol, n-C16:1)
   2-Acyl-sn-glycero-3-phosphoglycerol (n-C16:1) + water -> sn-glycero-3-phosphoglycerol(1-) + hydron + palmitoleate  (cytosol)
   Genes: JKJIHJFK_05342

415. Lysophospholipase L2 (2-acylglycerophosphoglycerol, n-C18:1)
   2-Acyl-sn-glycero-3-phosphoglycerol (n-C18:1) + water -> sn-glycero-3-phosphoglycerol(1-) + hydron + oleate  (cytosol)
   Genes: JKJIHJFK_05342

416. Lysophospholipase L2 (2-acylglycerophosphoethanolamine, n-C14:1)
   2-Acyl-sn-glycero-3-phosphoethanolamine (n-C14:1) + water -> glycerophosphatidylethanolamine + hydron + myristoleate  (cytosol)
   Genes: JKJIHJFK_05342

417. Lysophospholipase L2 (2-acylglycerophosphoethanolamine, n-C16:1)
   2-Acyl-sn-glycero-3-phosphoethanolamine (n-C16:1) + water -> glycerophosphatidylethanolamine + hydron + palmitoleate  (cytosol)
   Genes: JKJIHJFK_05342

418. Lysophospholipase L2 (2-acylglycerophosphoethanolamine, n-C18:1)
   2-Acyl-sn-glycero-3-phosphoethanolamine (n-C18:1) + water -> glycerophosphatidylethanolamine + hydron + oleate  (cytosol)
   Genes: JKJIHJFK_05342

419. Lysophospholipase L2 (2-acylglycerophosphoglycerol, n-C18:0)
   2-Acyl-sn-glycero-3-phosphoglycerol (n-C18:0) + water -> sn-glycero-3-phosphoglycerol(1-) + hydron + octadecanoate  (cytosol)
   Genes: JKJIHJFK_05342

420. Lysophospholipase L2 (2-acylglycerophosphoglycerol, n-C14:1)
   2-Acyl-sn-glycero-3-phosphoglycerol (n-C14:1) + water -> sn-glycero-3-phosphoglycerol(1-) + hydron + myristoleate  (cytosol)
   Genes: JKJIHJFK_05342

421. Phospholipase A1 (phosphatidylethanolamine, n-C12:0) (periplasm)
   water + Phosphatidylethanolamine (didodecanoyl, n-C12:0) -> 2-Acyl-sn-glycero-3-phosphoethanolamine (n-C12:0) + dodecanoate + hydron  (periplasm)
   Genes: JKJIHJFK_05346

422. Apolipoprotein N-acyltransferase (phosphatidylethanolamine, periplasm)
   Applipoprotein + 1,2-dihexadecanoyl-sn-glycero-3-phosphoethanolamine zwitterion -> 2-hexadecanoyl-sn-glycero-3-phosphoethanolamine zwitterion + Lipoprotein  (periplasm)
   Genes: JKJIHJFK_02322 and JKJIHJFK_04069

423. Phospholipase A1 (phosphatidylethanolamine, n-C18:1) (periplasm)
   water + Phosphatidylethanolamine (dioctadec-11-enoyl, n-C18:1) -> 2-Acyl-sn-glycero-3-phosphoethanolamine (n-C18:1) + hydron + oleate  (periplasm)
   Genes: JKJIHJFK_05346

424. Phosphatidylglycerol phosphate phosphatase (periplasm, n-C14:0)
   water + Phosphatidylglycerophosphate (ditetradecanoyl, n-C14:0) -> Phosphatidylglycerol (ditetradecanoyl, n-C14:0) + hydrogenphosphate  (periplasm)
   Genes: JKJIHJFK_04296 or JKJIHJFK_02863

425. Phospholipase A1 (phosphatidylglycerol, n-C14:0) (periplasm)
   water + Phosphatidylglycerol (ditetradecanoyl, n-C14:0) -> 2-Acyl-sn-glycero-3-phosphoglycerol (n-C14:0) + hydron + tetradecanoate  (periplasm)
   Genes: JKJIHJFK_05346

426. Phospholipase A2 (phosphatidylglycerol, n-C14:0) (periplasm)
   water + Phosphatidylglycerol (ditetradecanoyl, n-C14:0) -> 1-tetradecanoyl-sn-glycero-3-phospho-(1'-sn-glycerol)(1-) + hydron + tetradecanoate  (periplasm)
   Genes: JKJIHJFK_05346

427. Cardiolipin synthase (periplasmic, n-C14:0)
   2 Phosphatidylglycerol (ditetradecanoyl, n-C14:0) <-> Cardiolipin (tetratetradecanoyl, n-C14:0) + glycerol  (periplasm)
   Genes: JKJIHJFK_02962 or JKJIHJFK_03890

428. Cardiolipin hydrolase (periplasm, n-C14:0)
   Cardiolipin (tetratetradecanoyl, n-C14:0) + water -> hydron + 1,2-dimyrsitoylphosphatidate(2-) + Phosphatidylglycerol (ditetradecanoyl, n-C14:0)  (periplasm)

429. Phospholipase A2 (phosphatidate, n-C14:0) (periplasm)
   water + 1,2-dimyrsitoylphosphatidate(2-) -> 1-tetradecanoyl-sn-glycerol 3-phosphate + hydron + tetradecanoate  (periplasm)
   Genes: JKJIHJFK_05346

430. Lysophospholipase L1 (2-acylglycerophosphotidate, n-C14:0) (periplasm)
   1-tetradecanoyl-sn-glycerol 3-phosphate + water -> sn-glycerol 3-phosphate(2-) + hydron + tetradecanoate  (periplasm)
   Genes: JKJIHJFK_04210

431. Phospholipase A1 (phosphatidate, n-C14:0) (periplasm)
   water + 1,2-dimyrsitoylphosphatidate(2-) -> 2-tetradecanoyl-sn-glycerol 3-phosphate + tetradecanoate  (periplasm)
   Genes: JKJIHJFK_05346

432. Cardiolipin synthase (periplasmic, n-C18:0)
   2 Phosphatidylglycerol (dioctadecanoyl, n-C18:0) <-> Cardiolipin (tetraoctadecanoyl, n-C18:0) + glycerol  (periplasm)
   Genes: JKJIHJFK_02962 or JKJIHJFK_03890

433. Cardiolipin hydrolase (periplasm, n-C18:0)
   Cardiolipin (tetraoctadecanoyl, n-C18:0) + water -> hydron + 1,2-dioctadecanoyl-sn-glycerol 3-phosphate + Phosphatidylglycerol (dioctadecanoyl, n-C18:0)  (periplasm)

434. Phosphatidate phosphatase (periplasmic, n-C18:0)
   water + 1,2-dioctadecanoyl-sn-glycerol 3-phosphate -> 1,2-dioctadecanoyl-sn-glycerol + hydrogenphosphate  (periplasm)
   Genes: JKJIHJFK_02863

435. Phospholipase A2 (phosphatidate, n-C18:0) (periplasm)
   water + 1,2-dioctadecanoyl-sn-glycerol 3-phosphate -> 1-stearoyl-sn-glycero-3-phosphate(2-) + hydron + octadecanoate  (periplasm)
   Genes: JKJIHJFK_05346

436. Phospholipase A1 (phosphatidate, n-C18:0) (periplasm)
   water + 1,2-dioctadecanoyl-sn-glycerol 3-phosphate -> 2-octadecanoyl-sn-glycerol 3-phosphate + octadecanoate  (periplasm)
   Genes: JKJIHJFK_05346

437. Phospholipase A1 (phosphatidylglycerol, n-C18:0) (periplasm)
   water + Phosphatidylglycerol (dioctadecanoyl, n-C18:0) -> 2-Acyl-sn-glycero-3-phosphoglycerol (n-C18:0) + hydron + octadecanoate  (periplasm)
   Genes: JKJIHJFK_05346

438. Phospholipase A2 (phosphatidylglycerol, n-C18:0) (periplasm)
   water + Phosphatidylglycerol (dioctadecanoyl, n-C18:0) -> 1-octadecanoyl-sn-glycero-3-phospho-(1'-sn-glycerol)(1-) + hydron + octadecanoate  (periplasm)
   Genes: JKJIHJFK_05346

439. Cardiolipin synthase (periplasmic, n-C18:1)
   2 Phosphatidylglycerol (dioctadec-11-enoyl, n-C18:1) <-> Cardiolipin (tetraoctadec-11-enoyl, n-C18:1) + glycerol  (periplasm)
   Genes: JKJIHJFK_02962 or JKJIHJFK_03890